One subsystem of AGORA2 Staphylococcus aureus subsp aureus H29, a genome-scale metabolic model of Staphylococcus aureus subsp aureus H29, version 2.01: 8 reactions and 8 genes.

1. 4-hydroxy-tetrahydrodipicolinate synthase
   L-Aspartate 4-semialdehyde + Pyruvate <-> 4-hydroxy-tetrahydrodipicolinate + Water + proton  (cytosol)
   Genes: 1258575.3.2267.peg

2. 4-hydroxy-tetrahydrodipicolinate reductase
   4-hydroxy-tetrahydrodipicolinate + proton + Nicotinamide adenine dinucleotide - reduced <-> Water + Nicotinamide adenine dinucleotide + 2,3,4,5-Tetrahydrodipicolinate  (cytosol)
   Genes: 1258575.3.2266.peg

3. L,L-diaminopimelate aminotransferase (irreversible)
   L-glutamate + Water + proton + 2,3,4,5-Tetrahydrodipicolinate -> LL-2,6-Diaminoheptanedioate + 2-Oxoglutarate  (cytosol)
   Genes: 1258575.3.2265.peg

4. diaminopimelate epimerase, EC 5.1.1.7
   LL-2,6-Diaminoheptanedioate <-> meso-2,6-Diaminoheptanedioate  (cytosol)
   Genes: D835_RS0112745

5. diaminopimelate decarboxylase, EC 4.1.1.20
   meso-2,6-Diaminoheptanedioate + proton -> Carbon dioxide + L-lysine  (cytosol)
   Genes: 1258575.3.1632_21.peg

6. lysine decarboxylase, EC 4.1.1.18
   proton + L-lysine -> 1,5-Diaminopentane + Carbon dioxide  (cytosol)
   Genes: D835_RS0101760

7. Acetyl-L,L-diaminopimelate aminotransferase, EC 2.6.1.-
   2-Oxoglutarate + N6-Acetyl-LL-2,6-diaminoheptanedioate <-> N Acetyl L 2 amino 6 oxopimelate + L-glutamate  (cytosol)
   Genes: 1258575.3.2264.peg

8. N-acetyl-L,L-diaminopimelate deacetylase irreversible
   Water + N6-Acetyl-LL-2,6-diaminoheptanedioate -> LL-2,6-Diaminoheptanedioate + Acetate  (cytosol)
   Genes: 1258575.3.2263_18.peg

Genes: 1258575.3.2265.peg, 1258575.3.2266.peg, 1258575.3.2267.peg, 1258575.3.2264.peg, 1258575.3.2263_18.peg, 1258575.3.1632_21.peg, D835_RS0112745, D835_RS0101760

Subsystem: Lysine metabolism